reductive TCA cycle I in an organism or community that the file does not name
Subsystem of filtered-Reactions.tbl (DriesClose/Validation-PaRMMoSaHN), a genome-scale metabolic model of an organism or community that the file does not name. It holds 17 reactions and 8 genes.

- Pyruvate + ATP + H2CO3 => Phosphate + H+ + ADP + Oxaloacetate in the cytosol. Pyruvate:carbon-dioxide ligase (ADP-forming) (EC 6.4.1.1), encoded by EGBHEG_05000 or EGBHEG_06090. KEGG R00344; MetaNetX MNXR102391.
- L-Malate <=> H2O + Fumarate in the cytosol. (S)-malate hydro-lyase (fumarate-forming) (EC 4.2.1.2), encoded by EGBHEG_02865 or EGBHEG_15415 or EGBHEG_15620. KEGG R01082; MetaNetX MNXR99705.
- Citrate <=> Isocitrate in the cytosol. citrate hydroxymutase (EC 4.2.1.3, 4.2.1.4), encoded by EGBHEG_22805 or EGBHEG_23950. KEGG R01324; MetaNetX MNXR95384.
- NADP + Isocitrate => CO2 + 2-Oxoglutarate + NADPH in the cytosol. Isocitrate:NADP+ oxidoreductase (decarboxylating) (EC 1.1.1.42), encoded by EGBHEG_10395. KEGG R00267; MetaNetX MNXR100781.
- H+ + CO2 + Succinyl-CoA + 2 Reducedferredoxin <=> 2-Oxoglutarate + CoA + 2 Oxidizedferredoxin in the cytosol. 2-oxoglutarate synthase (EC 1.2.7.3, 1.2.7.9), no gene assigned.
- NADP + Isocitrate <=> H+ + NADPH + Oxalosuccinate in the cytosol. Isocitrate:NADP+ oxidoreductase (decarboxylating) (EC 1.1.1.42), encoded by EGBHEG_10395. KEGG R01899; MetaNetX MNXR105340.
- H+ + Oxalosuccinate => CO2 + 2-Oxoglutarate in the cytosol. oxalosuccinate carboxy-lyase (2-oxoglutarate-forming) (EC 1.1.1.42), encoded by EGBHEG_10395. KEGG R00268; MetaNetX MNXR105305.
- NADP + D-threo-Isocitric acid <=> H+ + NADPH + Oxalosuccinate in the cytosol. Isocitrate:NADP+ oxidoreductase (EC 1.1.1.42), encoded by EGBHEG_10395.
- NADP + D-erythro-Isocitric acid <=> H+ + NADPH + Oxalosuccinate in the cytosol. Isocitrate:NADP+ oxidoreductase (EC 1.1.1.42), encoded by EGBHEG_10395.
- Isocitrate <=> H2O + cis-Aconitate in the cytosol. isocitrate hydro-lyase (cis-aconitate-forming) (EC 4.2.1.3, 4.2.1.4), encoded by EGBHEG_22805 or EGBHEG_23950. KEGG R01900; MetaNetX MNXR95387.
- Citrate <=> H2O + cis-Aconitate in the cytosol. citrate hydro-lyase (cis-aconitate-forming) (EC 4.2.1.3, 4.2.1.4), encoded by EGBHEG_22805 or EGBHEG_23950. KEGG R01325; MetaNetX MNXR95386.
- D-threo-Isocitric acid <=> H2O + cis-Aconitate in the cytosol. isocitrate hydro-lyase (cis-aconitate-forming) (EC 4.2.1.3, 4.2.1.4), encoded by EGBHEG_22805 or EGBHEG_23950.
- D-erythro-Isocitric acid <=> H2O + cis-Aconitate in the cytosol. isocitrate hydro-lyase (cis-aconitate-forming) (EC 4.2.1.3, 4.2.1.4), encoded by EGBHEG_22805 or EGBHEG_23950.
- Citrate <=> D-threo-Isocitric acid in the cytosol. citrate hydroxymutase (EC 4.2.1.3, 4.2.1.4), encoded by EGBHEG_22805 or EGBHEG_23950.
- NADP + D-threo-Isocitric acid => CO2 + 2-Oxoglutarate + NADPH in the cytosol. Isocitrate:NADP+ oxidoreductase (decarboxylating) (EC 1.1.1.42), encoded by EGBHEG_10395.
- Citrate <=> D-erythro-Isocitric acid in the cytosol. citrate hydroxymutase (EC 4.2.1.3, 4.2.1.4), encoded by EGBHEG_22805 or EGBHEG_23950.
- NADP + D-erythro-Isocitric acid => CO2 + 2-Oxoglutarate + NADPH in the cytosol. Isocitrate:NADP+ oxidoreductase (decarboxylating) (EC 1.1.1.42), encoded by EGBHEG_10395.